Glutathione metabolism in an organism or community that the file does not name
Subsystem of Model Exported from COBRA Toolbox (emilpaulitz/PCM), a genome-scale metabolic model of an organism or community that the file does not name. It holds 10 reactions and 7 genes.

1. glutathione:NADP+ oxidoreductase (R00115), EC 1.8.1.7
   Nicotinamide adenine dinucleotide phosphate - reduced + H+, proton + Glutathione disulfide + 0.28052 prot_G00950 => Nicotinamide adenine dinucleotide phosphate + 2 Glutathione  (chloroplast)
   Genes: ATBur_0_3G49880
   Rhea 11740, 11741; KEGG R00115; MetaNetX MNXR100098

2. glutathione:hydrogen-peroxide oxidoreductase (R00274), EC 1.11.1.9
   Hydrogen peroxide + 2 Glutathione + 0.0106857 prot_Q9SZ54 => 2 H2O, water + Glutathione disulfide  (chloroplast)
   Genes: At4g31870
   Rhea 16833, 16834; KEGG R00274; MetaNetX MNXR100446
   Note: Imported from aragem model, gpr from Uniprot

3. glutathione gamma-glutamylaminopeptidase (R00494), EC 3.4.19.13
   H2O, water + Glutathione + 0.44804 prot_standard => Glutamate + Cys-Gly  (chloroplast)
   Rhea 28807, 28808; KEGG R00494; MetaNetX MNXR100136
   Note: Evidence and GPR from Uniprot or BRENDA

4. L-glutamate:L-cysteine gamma-ligase (ADP-forming) (R00894), EC 6.3.2.2
   Adenosine 5-triphosphate + Glutamate + Cysteine + 2.0498 prot_G01093 => Adenosine 5-diphosphate + Orthophosphate + gamma-L-Glutamyl-L-cysteine  (chloroplast)
   Genes: ATBur_0_4G30220
   Rhea 13285, 13286; KEGG R00894; MetaNetX MNXR100074

5. gamma-L-glutamyl-L-cysteine:glycine ligase (ADP-forming) (R00497), EC 6.3.2.3
   Adenosine 5-triphosphate + Glycine + gamma-L-Glutamyl-L-cysteine + 1.06773 prot_P46416 => Adenosine 5-diphosphate + Orthophosphate + Glutathione + 2 H+, proton  (chloroplast)
   Genes: At5g27380
   Rhea 13557, 13558; KEGG R00497; MetaNetX MNXR100450
   Note: Imported from aragem model, gpr from Uniprot

6. glutathione:dehydroascorbate oxidoreductase (R01108), EC 1.8.5.1
   2 Glutathione + Dehydroascorbate + 7.93404e-05 prot_Q8LE52 => Ascorbate + Glutathione disulfide  (chloroplast)
   Genes: At5g16710
   KEGG R01108; MetaNetX MNXR191861
   Note: Imported from aragem model, gpr from Uniprot

7. L-cysteinylglycine dipeptidase (R00899_EXP_1), EC 3.4.11.1, 3.4.11.2, 3.4.11.23, 3.4.13.-
   H2O, water + Cys-Gly + 0.143914 prot_Q8RX72 => Glycine + Cysteine  (chloroplast)
   Genes: At4g30910
   Rhea 28783, 28784; KEGG R00899; MetaNetX MNXR95828
   Note: Imported from aragem model, gpr from Uniprot

8. L-cysteinylglycine dipeptidase (R00899_EXP_2), EC 3.4.11.1, 3.4.11.2, 3.4.11.23, 3.4.13.-
   H2O, water + Cys-Gly + 0.143954 prot_Q944P7 => Glycine + Cysteine  (chloroplast)
   Genes: At4g30920
   Rhea 28783, 28784; KEGG R00899; MetaNetX MNXR95828
   Note: Imported from aragem model, gpr from Uniprot

9. Isocitrate:NADP+ oxidoreductase (decarboxylating) (R00267), EC 1.1.1.42
   Nicotinamide adenine dinucleotide phosphate + Isocitrate + 0.44804 prot_standard => Nicotinamide adenine dinucleotide phosphate - reduced + alpha-Ketoglutarate, 2-Oxoglutarate + CO2, carbon dioxide  (chloroplast)
   KEGG R00267; MetaNetX MNXR191121

10. Isocitrate:NADP+ oxidoreductase (decarboxylating) (reversible) (R00267_REV), EC 1.1.1.42
   Nicotinamide adenine dinucleotide phosphate - reduced + alpha-Ketoglutarate, 2-Oxoglutarate + CO2, carbon dioxide + 0.44804 prot_standard => Nicotinamide adenine dinucleotide phosphate + Isocitrate  (chloroplast)
   KEGG R00267; MetaNetX MNXR191121

Genes: ATBur_0_3G49880, At4g31870, At5g27380, ATBur_0_4G30220, At4g30910, At4g30920, At5g16710